SRR9222294.asm1 (Gibbons-Lab/2021_microbiome_course_data): Amino Acid Metabolism
Organism: an organism or community that the file does not name
34 reactions and 17 genes.
The model file names no subsystems; reactions are grouped by the subsystem or pathway that their identifiers have in BiGG, VMH, KEGG or MetaCyc, so a group may be only a fragment of its pathway.

1. 2 methylbutanal dehydrogenase acid forming
   2 methylbutyraldehyde + H2O + NAD+ <=> 2 methyl butanoic acid + 2 H+ + NADH  (cytosol)

2. O3-Acetyl-L-serine acetate-lyase (adding hydrogen sulfide)
   O-Acetyl-L-serine + Reduced thioredoxin + Thiosulfate => Acetate + L-Cysteine + Sulfite + Oxidized thioredoxin + H+  (cytosol)
   Genes: k79_73_43

3. Aspartate transaminase
   2-Oxoglutarate + L-Cysteine => L-Glutamate + Mercaptopyruvate  (cytosol)
   Genes: k79_145_121

4. Acetyldiaminopimelate transaminase
   2-Oxoglutarate + N6 Acetyl LL 2 6 diaminoheptanedioate + H+ <=> N Acetyl L 2 amino 6 oxopimelate + L-Glutamate  (cytosol)

5. Aminopeptidase
   Ala L glu L + H2O <=> L-Alanine + L-Glutamate  (cytosol)
   Genes: k79_24_34

6. Aminopeptidase
   Ala L asp L + H2O <=> L-Alanine + L-Aspartate  (cytosol)
   Genes: k79_24_34

7. Aminopeptidase
   H2O + H+ + Met L ala L C8H16N2O3S <=> L-Alanine + L-Methionine  (cytosol)
   Genes: k79_24_34

8. Aminopeptidase
   Gly asp L + H2O <=> L-Aspartate + Glycine  (cytosol)
   Genes: k79_24_34

9. L-Aspartate 2-oxoglutarate aminotransferase
   L-Arogenate + Oxaloacetate <=> L-Aspartate + Prephenate + H+  (cytosol)
   Genes: k79_80_15

10. Aminopeptidase
   Gly asn L + H2O <=> L-Asparagine + Glycine  (cytosol)
   Genes: k79_24_34

11. Aminopeptidase
   Gly glu L + H2O <=> L-Glutamate + Glycine  (cytosol)
   Genes: k79_24_34

12. Ornithine transacetylase, EC 2.3.1.35
   N2-Acetyl-L-ornithine + L-Glutamate <=> N-Acetyl-L-glutamate + Ornithine  (cytosol)

13. Ornithine carbamoyltransferase
   Carbamoyl phosphate + Ornithine <=> L-Citrulline + H+ + Phosphate  (cytosol)

14. Aminopeptidase
   Gly pro L C7H12N2O3 + H2O => Glycine + H+ + L-Proline  (cytosol)
   Genes: k79_24_34

15. Aminopeptidase
   H2O + Proline-histidine-glutamine tripeptide => L-Glutamate + L-Histidine + L-Proline  (cytosol)
   Genes: k79_24_34

16. Aminopeptidase
   H2O + Serine-glutamine-glycine tripeptide => L-Glutamate + Glycine + L-Serine  (cytosol)
   Genes: k79_24_34

17. Aspartate-semialdehyde dehydrogenase
   4-Phospho-L-aspartate + NADPH + H+ <=> L-Aspartate 4-semialdehyde + NADP+ + Phosphate  (cytosol)
   Genes: k79_132_15

18. Carbamoyl-phosphate synthase (glutamine-hydrolysing)
   2 ATP + L-Glutamine + H2O + Bicarbonate => 2 ADP + Carbamoyl phosphate + L-Glutamate + 2 H+ + Phosphate  (cytosol)
   Genes: k79_41_43 and k79_41_44

19. 3-deoxy-D-arabino-heptulosonate 7-phosphate synthetase
   D-Erythrose 4-phosphate + H2O + Phosphoenolpyruvate => 2-Dehydro-3-deoxy-D-arabino-heptonate 7-phosphate + Phosphate  (cytosol)
   Genes: k79_177_90

20. 3-dehydroquinate synthase
   2-Dehydro-3-deoxy-D-arabino-heptonate 7-phosphate => 3-Dehydroquinate + Phosphate  (cytosol)
   Genes: k79_21_17

21. Histidinol-phosphatase
   H2O + L-Histidinol phosphate => L-Histidinol + Phosphate  (cytosol)
   Genes: k79_88_2

22. Pyridoxal-5-phosphate synthase
   Glyceraldehyde 3-phosphate + L-Glutamine + Alpha-D-Ribose 5-phosphate => L-Glutamate + 3 H2O + H+ + Phosphate + Pyridoxal 5'-phosphate  (cytosol)
   Genes: k79_80_122 and k79_80_123

23. Pyridoxal-5-phosphate synthase
   Glyceraldehyde 3-phosphate + L-Glutamine + D-Ribulose 5-phosphate => L-Glutamate + 3 H2O + H+ + Phosphate + Pyridoxal 5'-phosphate  (cytosol)
   Genes: k79_80_122 and k79_80_123

24. 2 oxobutanoyl coa phosphotransacetylation
   2-Methylbutanoyl-CoA + Phosphate => 2 methylbutanoyl p + CoA  (cytosol)
   Genes: k79_51_59

25. 2 methylbutanoyl p acyl kinase
   2 methylbutanoyl p + ADP => 2 methyl butanoic acid + ATP  (cytosol)
   Genes: k79_169_8

26. Isovaleryl coa phosphotransacetylation
   Isovaleryl-CoA + Phosphate => CoA + Isovaleryl phosphate  (cytosol)
   Genes: k79_51_59

27. Isovaleryl p acyl kinase
   ADP + Isovaleryl phosphate => 3 methylbutanoic acid + ATP  (cytosol)
   Genes: k79_169_8

28. Isobutyryl phosphotransacetylase
   Isobutyryl-CoA + Phosphate => CoA + Isobutyryl phosphate  (cytosol)
   Genes: k79_51_59

29. Isobutyryl p acyl kinase
   ADP + Isobutyryl phosphate => 2 methylpropanoic acid + ATP  (cytosol)
   Genes: k79_169_8

30. 2 methylpropanoic acid transport H symport
   2 methylpropanoic acid [cytosol] + H+ [cytosol] <=> 2 methylpropanoic acid [extracellular space] + H+ [extracellular space]

31. Shikimate kinase
   ATP + Shikimate => ADP + Shikimate 5-phosphate + H+  (cytosol)
   Genes: k79_183_159

32. 3-phosphoshikimate 1-carboxyvinyltransferase
   Phosphoenolpyruvate + Shikimate 5-phosphate <=> 5-O-(1-Carboxyvinyl)-3-phosphoshikimate + Phosphate  (cytosol)
   Genes: k79_21_18

33. Chorismate synthase
   5-O-(1-Carboxyvinyl)-3-phosphoshikimate => Chorismate + Phosphate  (cytosol)
   Genes: k79_21_16

34. Phenylpyruvate oxidation chemical
   O2 + Phenylpyruvate => Benzaldehyde + H+ + Oxalate  (cytosol)

Genes: k79_169_8, k79_73_43, k79_24_34, k79_132_15, k79_145_121, k79_41_43, k79_41_44, k79_21_16, k79_177_90, k79_21_17, k79_88_2, k79_80_15, k79_80_122, k79_80_123, k79_21_18, k79_51_59, k79_183_159